A KEGG organism pathway
Organism: Janthinobacterium sp. LM6 (Prokaryotes > Bacteria > Betaproteobacteria > Janthinobacterium)
The steps and any description are KEGG's general ones. This genome's genes are matched to them by orthology.

Reactions
  Daidzin => Daidzein. Daidzin + H2O <=> Daidzein + beta-D-Glucose (R13051, EC 3.2.1.21). Catalysed by beta-glucosidase: BZG29_16805; beta-glucosidase: BZG29_07935.
  Genistin => Genistein. Genistin + H2O <=> Genistein + beta-D-Glucose (R13052, EC 3.2.1.21). Catalysed by beta-glucosidase: BZG29_16805; beta-glucosidase: BZG29_07935.
  Isoquercitrin => Quercetin. Isoquercitrin + H2O <=> Quercetin + beta-D-Glucose (R13065, EC 3.2.1.21). Catalysed by beta-glucosidase: BZG29_16805; beta-glucosidase: BZG29_07935.
  Naringenin 7-O-beta-D-glucoside => Naringenin. Naringenin 7-O-beta-D-glucoside + H2O <=> Naringenin + beta-D-Glucose (R13081, EC 3.2.1.21). Catalysed by beta-glucosidase: BZG29_16805; beta-glucosidase: BZG29_07935.

This pathway is Degradation of flavonoids - Janthinobacterium sp. LM6.
KEGG pathway jal00946
Class: Metabolism > Biosynthesis of other secondary metabolites
